Pseudomonas_aeruginosa_RSW8_SEED_model (liaochen1988/Source_code_for_Pseudomonas_Metabolomics_Paper): Anthocyanin biosynthesis
Organism: Pseudomonas aeruginosa
6 reactions and 1 gene.
The model file names no subsystems; reactions are grouped by the subsystem or pathway that their identifiers have in BiGG, VMH, KEGG or MetaCyc, so a group may be only a fragment of its pathway.

1. hydroxycinnamoyl CoA anthocyanidin 3 5 diglucoside 5 O glucoside 6 O hydroxycinnamoyltransferase, EC 2.3.1.153
   4-Coumaroyl-CoA + Pelargonin <=> CoA + Pelargonidin 3-O-beta-D-glucoside 5-O-(6-coumaroyl-beta-D-glucoside)  (cytosol_0)
   Genes: fig|287.6647.peg.6599

2. hydroxycinnamoyl CoA anthocyanidin 3 5 diglucoside 5 O glucoside 6 O hydroxycinnamoyltransferase, EC 2.3.1.153
   Caffeoyl-CoA + Cyanin <=> CoA + Cyanidin 3-glucoside 5-caffeoylglucoside  (cytosol_0)
   Genes: fig|287.6647.peg.6599

3. hydroxycinnamoyl CoA anthocyanidin 3 5 diglucoside 5 O glucoside 6 O hydroxycinnamoyltransferase, EC 2.3.1.153
   Caffeoyl-CoA + Delphin <=> CoA + Delphinidin 3-glucoside 5-caffoyl-glucoside  (cytosol_0)
   Genes: fig|287.6647.peg.6599

4. hydroxycinnamoyl CoA anthocyanidin 3 5 diglucoside 5 O glucoside 6 O hydroxycinnamoyltransferase, EC 2.3.1.153
   4-Coumaroyl-CoA + Delphin <=> CoA + Delphinidin 3-O-beta-D-glucoside 5-O-(6-coumaroyl-beta-D-glucoside)  (cytosol_0)
   Genes: fig|287.6647.peg.6599

5. hydroxycinnamoyl CoA anthocyanidin 3 5 diglucoside 5 O glucoside 6 O hydroxycinnamoyltransferase, EC 2.3.1.153
   Caffeoyl-CoA + Pelargonin <=> CoA + Pelargonidin 3-glucoside 5-caffeoylglucoside  (cytosol_0)
   Genes: fig|287.6647.peg.6599

6. hydroxycinnamoyl CoA anthocyanidin 3 5 diglucoside 5 O glucoside 6 O hydroxycinnamoyltransferase, EC 2.3.1.153
   4-Coumaroyl-CoA + Cyanin <=> CoA + Cyanidin 3-O-beta-D-glucoside 5-O-(6-coumaroyl-beta-D-glucoside)  (cytosol_0)
   Genes: fig|287.6647.peg.6599